One subsystem of SRR22360846_bin.1 (ParkinsonLab/Chicken_microbiome), a genome-scale metabolic model of an organism or community that the file does not name: 11 reactions and 2 genes.

1. Adenosine:phosphate alpha-D-ribosyltransferase, EC 2.4.2.1
   Phosphate + Adenosine <=> Adenine + Ribose 1-phosphate  (cytosol)
   Genes: k141_56562_36606_37304

2. Deoxyadenosine:orthophosphate ribosyltransferase, EC 2.4.2.1
   Phosphate + Deoxyadenosine <=> Adenine + deoxyribose-1-phosphate  (cytosol)
   Genes: k141_56562_36606_37304

3. Deoxyguanosine:orthophosphate ribosyltransferase, EC 2.4.2.2, 2.4.2.4
   Phosphate + Deoxyguanosine <=> Guanine + deoxyribose-1-phosphate  (cytosol)
   Genes: k141_28142_1413_241 or k141_56562_36606_37304

4. guanosine:phosphate alpha-D-ribosyltransferase, EC 2.4.2.1
   Phosphate + Guanosine <=> Ribose 1-phosphate + Guanine  (cytosol)
   Genes: k141_56562_36606_37304

5. inosine:phosphate alpha-D-ribosyltransferase, EC 2.4.2.1
   Phosphate + Inosine <=> Ribose 1-phosphate + HYXN  (cytosol)
   Genes: k141_56562_36606_37304

6. Deoxyinosine:orthophosphate ribosyltransferase, EC 2.4.2.2, 2.4.2.4
   Phosphate + Deoxyinosine <=> HYXN + deoxyribose-1-phosphate  (cytosol)
   Genes: k141_28142_1413_241 or k141_56562_36606_37304

7. deoxyuridine:orthophosphate 2-deoxy-D-ribosyltransferase, EC 2.4.2.2, 2.4.2.4
   Phosphate + Deoxyuridine <=> Uracil + deoxyribose-1-phosphate  (cytosol)
   Genes: k141_28142_1413_241 or k141_56562_36606_37304

8. purine-nucleoside:phosphate ribosyltransferase, EC 2.4.2.1
   Phosphate + Nebularine <=> Ribose 1-phosphate + Purine  (cytosol)
   Genes: k141_56562_36606_37304

9. N-Ribosylnicotinamide:orthophosphate ribosyltransferase, EC 2.4.2.1
   Phosphate + N-Ribosylnicotinamide => H+ + Ribose 1-phosphate + Nicotinamide  (cytosol)
   Genes: k141_56562_36606_37304

10. Nicotinate D-ribonucleoside:orthophosphate ribosyltransferase, EC 2.4.2.1
   Phosphate + Nicotinate D-ribonucleoside => H+ + Ribose 1-phosphate + Niacin  (cytosol)
   Genes: k141_56562_36606_37304

11. Xanthosine:orthophosphate ribosyltransferase, EC 2.4.2.1
   Phosphate + Xanthosine => Ribose 1-phosphate + XAN  (cytosol)
   Genes: k141_56562_36606_37304

Genes: k141_56562_36606_37304, k141_28142_1413_241

Subsystem: inosine 5'-phosphate degradation